Styrene degradation in an organism or community that the file does not name
Subsystem of 1496.6009.PATRIC.KEGGprot.bhi (csbl/cdifficile_diet_interactions), a genome-scale metabolic model of an organism or community that the file does not name. It holds 3 reactions and 6 genes.
The model file names no subsystems; reactions are grouped by the subsystem or pathway that their identifiers have in BiGG, VMH, KEGG or MetaCyc, so a group may be only a fragment of its pathway.
Gene identifiers with a prefix, such as pnp:IJ22_48610, appear to be sequence matches in KEGG and can belong to other species.

1. 2-Hydroxy-6-oxoocta-2,4,7-trienoate formylhydrolase, EC 3.7.1.9
   2-Hydroxy-6-oxoocta-2,4,7-trienoate + H2O -> Acrylate + Oxopent-4-enoate + H+  (cytosol)
   Genes: pnp:IJ22_48610

2. Acrylamidase, EC 3.5.1.4
   Acrylamide + H2O -> NH3 + Acrylate  (cytosol)
   Genes: fbt:D770_25305 or vei:Veis_0353 or lagg:B0E33_10030

3. NIT2 (NITRILASE 2), EC 3.5.5.1
   NH3 + PACT -> Benzyl cyanide + 2 H2O + H+  (cytosol)
   Genes: cdf:CD630_28420 or lrs:PX52LOC_04805